KBase model GCF_000019285.1: Transport
Organism: Francisella philomiragia subsp. philomiragia ATCC 25017
46 reactions and 42 genes.
The model file names no subsystems; reactions are grouped by the subsystem or pathway that their identifiers have in BiGG, VMH, KEGG or MetaCyc, so a group may be only a fragment of its pathway.

reaction | equation | compartment | EC | gene rule | PMID
L-methionine R-oxide transport via ABC system | H2O [cytosol] + ATP [cytosol] + L-methionine R-oxide [extracellular space] -> ADP [cytosol] + Phosphate [cytosol] + H+ [cytosol] + L-methionine R-oxide [cytosol] | several | - | FPHI_RS07820 | -
Lead (Pb+2) ABC transporter | H2O [cytosol] + ATP [cytosol] + Pb [cytosol] -> ADP [cytosol] + Phosphate [cytosol] + H+ [cytosol] + Pb [extracellular space] | several | - | FPHI_RS02260 | -
oligopeptide-transporting ATPase | H2O [cytosol] + ATP [cytosol] + L-alanylglycine [extracellular space] -> ADP [cytosol] + Phosphate [cytosol] + H+ [cytosol] + L-alanylglycine [cytosol] | several | 3.6.3.23, 3.A.1.5.- | FPHI_RS05325 or FPHI_RS05315 or FPHI_RS05305 | -
Dipeptide transport via ABC system (ala-thr) | H2O [cytosol] + ATP [cytosol] + ala-L-Thr-L [extracellular space] -> ADP [cytosol] + Phosphate [cytosol] + H+ [cytosol] + ala-L-Thr-L [cytosol] | several | 3.A.1.5.- | FPHI_RS05325 or FPHI_RS05315 or FPHI_RS05305 | -
phosphate ABC transporter permease protein | PPi [cytosol] + H+ [cytosol] -> PPi [extracellular space] + H+ [extracellular space] | several | - | FPHI_RS03775 | -
Dipeptide transport via ABC system (ala-glu) | H2O [cytosol] + ATP [cytosol] + ala-L-glu-L [extracellular space] -> ADP [cytosol] + Phosphate [cytosol] + H+ [cytosol] + ala-L-glu-L [cytosol] | several | 3.A.1.5.- | FPHI_RS05325 or FPHI_RS05315 or FPHI_RS05305 | -
glycerol-3-phosphate transport in via proton symport | H+ [extracellular space] + Glycerol-3-phosphate [extracellular space] <-> H+ [cytosol] + Glycerol-3-phosphate [cytosol] | several | - | FPHI_RS01000 | -
oligopeptide-transporting ATPase | H2O [cytosol] + ATP [cytosol] + Cys-Gly [extracellular space] -> ADP [cytosol] + Phosphate [cytosol] + H+ [cytosol] + Cys-Gly [cytosol] | several | 3.6.3.23, 3.A.1.5.- | FPHI_RS05325 or FPHI_RS05315 or FPHI_RS05305 | -
nickel transport via ABC system | H2O [cytosol] + ATP [cytosol] + Ni2+ [extracellular space] -> ADP [cytosol] + Phosphate [cytosol] + H+ [cytosol] + Ni2+ [cytosol] | several | 3.6.3.24, 7.2.2.i | FPHI_RS04200 | -
oligopeptide-transporting ATPase | H2O [cytosol] + ATP [cytosol] + Gly-Met [extracellular space] -> ADP [cytosol] + Phosphate [cytosol] + H+ [cytosol] + Gly-Met [cytosol] | several | 3.6.3.23, 3.A.1.5.- | FPHI_RS05325 or FPHI_RS05315 or FPHI_RS05305 | -
Glucose-6-phosphate transport via phosphate antiport | 2 Phosphate [cytosol] + D-glucose-6-phosphate [extracellular space] <-> 2 Phosphate [extracellular space] + D-glucose-6-phosphate [cytosol] | several | - | FPHI_RS04565 | -
cytochrome oxidase bo3 (ubiquinol-8: 2.5 protons) | 0.5 O2 [cytosol] + 2.5 H+ [cytosol] + Ubiquinol-8 [cytosol] -> H2O [cytosol] + 2.5 H+ [extracellular space] + Ubiquinone-8 [cytosol] | several | - | (FPHI_RS03250 and FPHI_RS03245 and FPHI_RS05180 and FPHI_RS05185) or FPHI_RS05010 or (FPHI_RS00900 and FPHI_RS00895) | -
oligopeptide-transporting ATPase | H2O [cytosol] + ATP [cytosol] + ala-L-asp-L [extracellular space] -> ADP [cytosol] + Phosphate [cytosol] + H+ [cytosol] + ala-L-asp-L [cytosol] | several | 3.6.3.23, 3.A.1.5.- | FPHI_RS05325 or FPHI_RS05315 or FPHI_RS05305 | -
Gly-Phe ABC transporters | H2O [cytosol] + ATP [cytosol] + Gly-Phe [extracellular space] -> ADP [cytosol] + Phosphate [cytosol] + H+ [cytosol] + Gly-Phe [cytosol] | several | 3.A.1.5.- | FPHI_RS05325 or FPHI_RS05315 or FPHI_RS05305 | -
SERt2 | L-Serine [extracellular space] + H+ [extracellular space] <-> L-Serine [cytosol] + H+ [cytosol] | several | 2.A.42.-.- | FPHI_RS05535 and FPHI_RS03325 and FPHI_RS01080 and FPHI_RS04135 | -
Gly-Cys ABC transporters | H2O [cytosol] + ATP [cytosol] + Gly-Cys [extracellular space] -> ADP [cytosol] + Phosphate [cytosol] + H+ [cytosol] + Gly-Cys [cytosol] | several | 3.A.1.5.- | FPHI_RS05325 or FPHI_RS05315 or FPHI_RS05305 | -
oligopeptide-transporting ATPase | H2O [cytosol] + ATP [cytosol] + Gly-Gln [extracellular space] -> ADP [cytosol] + Phosphate [cytosol] + H+ [cytosol] + Gly-Gln [cytosol] | several | 3.6.3.23, 3.A.1.5.- | FPHI_RS05325 or FPHI_RS05315 or FPHI_RS05305 | -
D-galactonate transport via proton symport, reversible | H+ [extracellular space] + D-Galactonate [extracellular space] <-> H+ [cytosol] + D-Galactonate [cytosol] | several | - | FPHI_RS01920 | -
Mg2+-importing ATPase | H2O [cytosol] + ATP [cytosol] + Mg [extracellular space] -> ADP [cytosol] + Phosphate [cytosol] + H+ [cytosol] + Mg [cytosol] | several | 3.6.3.2, 7.2.2.m | - | -
Inorganic phosphate transporter | Phosphate [cytosol] + H+ [cytosol] -> Phosphate [extracellular space] + H+ [extracellular space] | several | 2.A.20.-.- | FPHI_RS03775 | -
Gly-Try ABC transporters | H2O [cytosol] + ATP [cytosol] + Gly-Tyr [extracellular space] -> ADP [cytosol] + Phosphate [cytosol] + H+ [cytosol] + Gly-Tyr [cytosol] | several | 3.A.1.5.- | FPHI_RS05325 or FPHI_RS05315 or FPHI_RS05305 | -
Proton sodium antiport | H+ [cytosol] + Na+ [extracellular space] <-> H+ [extracellular space] + Na+ [cytosol] | several | - | FPHI_RS09490 and FPHI_RS04410 | -
L-methionine S-oxide transport via ABC system | H2O [cytosol] + ATP [cytosol] + L-Methionine S-oxide [extracellular space] -> ADP [cytosol] + Phosphate [cytosol] + H+ [cytosol] + L-Methionine S-oxide [cytosol] | several | - | FPHI_RS07820 | -
oligopeptide-transporting ATPase | H2O [cytosol] + ATP [cytosol] + Ala-Leu [extracellular space] -> ADP [cytosol] + Phosphate [cytosol] + H+ [cytosol] + Ala-Leu [cytosol] | several | 3.6.3.23, 3.A.1.5.- | FPHI_RS05325 or FPHI_RS05315 or FPHI_RS05305 | -
oligopeptide-transporting ATPase | H2O [cytosol] + ATP [cytosol] + gly-asp-L [extracellular space] -> ADP [cytosol] + Phosphate [cytosol] + H+ [cytosol] + gly-asp-L [cytosol] | several | 3.6.3.23 | FPHI_RS05325 or FPHI_RS05315 or FPHI_RS05305 | -
Hypoxanthine ion-coupled transport | H+ [extracellular space] + HYXN [extracellular space] <-> H+ [cytosol] + HYXN [cytosol] | several | - | FPHI_RS02455 | -
Dipeptide transport via ABC system (gly-pro-L) | H2O [cytosol] + ATP [cytosol] + gly-pro-L [extracellular space] -> ADP [cytosol] + Phosphate [cytosol] + H+ [cytosol] + gly-pro-L [cytosol] | several | 3.A.1.5.- | FPHI_RS05325 or FPHI_RS05315 or FPHI_RS05305 | -
sulfate transport in via proton symport | Sulfate [extracellular space] + H+ [extracellular space] <-> Sulfate [cytosol] + H+ [cytosol] | several | 2.A.53.-.- | FPHI_RS00970 and FPHI_RS09045 | -
Gly-Leu ABC transporters | H2O [cytosol] + ATP [cytosol] + Gly-Leu [extracellular space] -> ADP [cytosol] + Phosphate [cytosol] + H+ [cytosol] + Gly-Leu [cytosol] | several | 3.A.1.5.- | FPHI_RS05325 or FPHI_RS05315 or FPHI_RS05305 | -
TYRt6 | H+ [extracellular space] + L-Tyrosine [extracellular space] <-> H+ [cytosol] + L-Tyrosine [cytosol] | several | 2.A.3.1.- | FPHI_RS04605 and FPHI_RS07815 and FPHI_RS05875 and FPHI_RS03750 and FPHI_RS01735 and FPHI_RS05835 | -
O2 transport via diffusion | O2 [extracellular space] <-> O2 [cytosol] | several | - | - | -
choline transport via proton symport | H+ [extracellular space] + Choline [extracellular space] <-> H+ [cytosol] + Choline [cytosol] | several | - | FPHI_RS08635 | -
Dipeptide transport via ABC system (gly-glu) | H2O [cytosol] + ATP [cytosol] + gly-glu-L [extracellular space] -> ADP [cytosol] + Phosphate [cytosol] + H+ [cytosol] + gly-glu-L [cytosol] | several | - | FPHI_RS05325 or FPHI_RS05315 or FPHI_RS05305 | -
oligopeptide-transporting ATPase | H2O [cytosol] + ATP [cytosol] + Ala-Gln [extracellular space] -> ADP [cytosol] + Phosphate [cytosol] + H+ [cytosol] + Ala-Gln [cytosol] | several | 3.6.3.23, 3.A.1.5.- | FPHI_RS05325 or FPHI_RS05315 or FPHI_RS05305 | -
Dipeptide transport via ABC system (met-ala) | H2O [cytosol] + ATP [cytosol] + met-L-ala-L [extracellular space] -> ADP [cytosol] + Phosphate [cytosol] + H+ [cytosol] + met-L-ala-L [cytosol] | several | 3.A.1.5.- | FPHI_RS05325 or FPHI_RS05315 or FPHI_RS05305 | -
Dipeptide transport via ABC system (gly-asn) | H2O [cytosol] + ATP [cytosol] + gly-asn-L [extracellular space] -> ADP [cytosol] + Phosphate [cytosol] + H+ [cytosol] + gly-asn-L [cytosol] | several | 3.A.1.5.- | FPHI_RS05325 or FPHI_RS05315 or FPHI_RS05305 | -
oligopeptide-transporting ATPase | H2O [cytosol] + ATP [cytosol] + Ala-His [extracellular space] -> ADP [cytosol] + Phosphate [cytosol] + H+ [cytosol] + Ala-His [cytosol] | several | 3.6.3.23, 3.A.1.5.- | FPHI_RS05325 or FPHI_RS05315 or FPHI_RS05305 | -
Myo-inositol transporter 1 | H+ [extracellular space] + L-Inositol [extracellular space] <-> H+ [cytosol] + L-Inositol [cytosol] | several | - | FPHI_RS00175 | -
CO2 transporter via diffusion | CO2 [extracellular space] <-> CO2 [cytosol] | several | - | - | -
chlorideion transport out via diffusion | Cl- [extracellular space] -> Cl- [cytosol] | several | - | - | -
Ammonia transport via diffusion | NH3 [extracellular space] -> NH3 [cytosol] | several | - | - | -
cobalt transport in/out via permease (no H+) | Co2+ [extracellular space] -> Co2+ [cytosol] | several | - | - | -
Copper transport via ABC system | H2O [cytosol] + ATP [cytosol] + Cu2+ [extracellular space] -> ADP [cytosol] + Phosphate [cytosol] + Cu2+ [cytosol] + H+ [cytosol] | several | - | FPHI_RS02260 | -
Copper-transporting ATPase | H2O [cytosol] + ATP [cytosol] + Cu2+ [cytosol] -> ADP [cytosol] + Phosphate [cytosol] + Cu2+ [extracellular space] + H+ [cytosol] | several | 3.6.3.-, 3.6.3.4, 3.A.3.-.- | FPHI_RS02260 | -
EX_pro_L_e | L-Proline [cytosol] <-> L-Proline [extracellular space] | several | - | FPHI_RS00335 and FPHI_RS04375 and FPHI_RS09000 and FPHI_RS00405 and FPHI_RS00400 and FPHI_RS03825 and FPHI_RS01020 and FPHI_RS04220 | -
L-proline transport in via proton symport | H+ [extracellular space] + L-Proline [extracellular space] <-> H+ [cytosol] + L-Proline [cytosol] | several | - | FPHI_RS00335 and FPHI_RS04375 and FPHI_RS09000 and FPHI_RS00405 and FPHI_RS00400 and FPHI_RS03825 and FPHI_RS01020 and FPHI_RS04220 | -

Genes: FPHI_RS07820, FPHI_RS02260, FPHI_RS05325, FPHI_RS05315, FPHI_RS05305, FPHI_RS03775, FPHI_RS01000, FPHI_RS04200, FPHI_RS04565, FPHI_RS03250, FPHI_RS03245, FPHI_RS05180, FPHI_RS05185, FPHI_RS05010, FPHI_RS00900, FPHI_RS00895, FPHI_RS05535, FPHI_RS03325, FPHI_RS01080, FPHI_RS04135, FPHI_RS01920, FPHI_RS00335, FPHI_RS04375, FPHI_RS09000, FPHI_RS00405, FPHI_RS00400, FPHI_RS03825, FPHI_RS01020, FPHI_RS04220, FPHI_RS09490, FPHI_RS04410, FPHI_RS02455, FPHI_RS00970, FPHI_RS09045, FPHI_RS04605, FPHI_RS07815, FPHI_RS05875, FPHI_RS03750, FPHI_RS01735, FPHI_RS05835, FPHI_RS08635, FPHI_RS00175